Cardiolipin Biosynthesis CL(18:4(6Z,9Z,12Z,15Z)/18:4(6Z,9Z,12Z,15Z)/20:2(11Z,14Z)/22:6(4Z,7Z,10Z,13Z,16Z,19Z)) (SMP0660717)

Organism: Rattus norvegicus
Category: Metabolite Pathway / Metabolic

Summary:
Cardiolipin (CL) is an important component of the inner mitochondrial membrane where it constitutes about 20% of the total lipid composition. It is essential for the optimal function of numerous enzymes that are involved in mitochondrial energy metabolism (Wikipedia). Cardiolipin biosynthesis occurs mainly in the mitochondria, but there also exists an alternative synthesis route for CDP-diacylglycerol that takes place in the endoplasmic reticulum. This second route may supplement this pathway. All membrane-localized enzymes are coloured dark green in the image. First, dihydroxyacetone phosphate (or glycerone phosphate) from glycolysis is used by the cytosolic enzyme glycerol-3-phosphate dehydrogenase [NAD(+)] to synthesize sn-glycerol 3-phosphate. Second, the mitochondrial outer membrane enzyme glycerol-3-phosphate acyltransferase esterifies an acyl-group to the sn-1 position of sn-glycerol 3-phosphate to form 1-acyl-sn-glycerol 3-phosphate (lysophosphatidic acid or LPA). Third, the enzyme 1-acyl-sn-glycerol-3-phosphate acyltransferase converts LPA into phosphatidic acid (PA or 1,2-diacyl-sn-glycerol 3-phosphate) by esterifying an acyl-group to the sn-2 position of the glycerol backbone. PA is then transferred to the inner mitochondrial membrane to continue cardiolipin synthesis. Fourth, magnesium-dependent phosphatidate cytidylyltransferase catalyzes the conversion of PA into CDP-diacylglycerol. Fifth, CDP-diacylglycerol--glycerol-3-phosphate 3-phosphatidyltransferase synthesizes phosphatidylglycerophosphate (PGP). Sixth, phosphatidylglycerophosphatase and protein-tyrosine phosphatase dephosphorylates PGP to form phosphatidylglycerol (PG). Last, cardiolipin synthase catalyzes the synthesis of cardiolipin by transferring a phosphatidyl group from a second CDP-diacylglycerol to PG. It requires a divalent metal cation cofactor.

References:
PMID 15057822, PMID 22673903, PMID 15489334, PMID 15632090